Organism: Escherichia coli
Category: Metabolic

Description
Phospholipids are membrane components in E. coli. The major phospholipids of E. coli are phosphatidylethanolamine, phosphatidylglycerol and cardiolipin. All phospholipids contain sn-glycerol-3-phosphate esterified with fatty acids at the sn-1 and sn-2 positions. The reaction starts from a glycerone phosphate (dihydroxyacetone phosphate) produced in glycolysis. The glycerone phosphate is transformed to a sn-glycerol 3-phosphate (glycerol 3 phosphate) by NADPH driven glycerol-3-phosphate dehydrogenase. Sn-glycerol 3-phosphate is transformed to a 1-acyl-sn-glycerol 3-phosphate(1-oleyl-2-lyso-phosphatidate , 1-palmitoylglycerol 3-phosphate , 1-stearoyl-sn-glycerol 3-phosphate). This can be achieve by a sn-glycerol-3-phosphate 1-0-acyltransferase that interacts either with a long-chain acyl-CoA or with an acyl-[acp]. The 1-acyl-sn-glycerol 3-phosphate is transformed into a 1,2-diacyl-sn-glycerol 3-phosphate through a 1-acylglycerol-3-phosphate O-acyltransferase. This compound is then converted into a CPD-diacylglycerol through a CTP (phosphatidate cytididyltransferase. CPD-diacylglycerol can be transformed either to a L-1-phosphatidylserine or a L-1-phosphatidylglycerol-phosphate through a phosphatidylserine synthase or a phosphatidylglycerophosphate synthase respectively. The L-1-phosphatidylserine transforms into L-1-phosphatidylethanolamine through a phosphatidylserine decarboxylase, o the other hand L-1-phosphatidylglycerol-phosphate gets transformed into a L-1-phosphatidyl-glycerol through a phosphatidylglycerophosphatase. These 2 products combines produce a cardiolipin and a ethanolamine. The L-1 phosphatidyl-glycerol can also interact with cardiolipin synthase resulting in a glycerol and a cardiolipin.

References
PMID 26443744

Pathway: Phospholipid Biosynthesis CL(14:1(11Z)/16:0/16:1(9Z)/26:1(9Z)) (PW759264)